AGORA 1.03 Halococcus morrhuae DSM1307: genome-scale metabolic model of Halococcus morrhuae DSM1307
AGORA reconstructs the metabolism of human gut microbes semi-automatically (Magnusdottir et al. 2017, PMID 27893703).

The model has 1132 reactions, 1089 metabolites and 646 genes. Metabolites by compartment: cytosol 958, extracellular space 131.

Subsystems (reactions, genes):
- Transport, extracellular: 144, 90
- Exchange/demand reaction: 138, 29
- Fatty acid synthesis: 116, 23
- Glycerophospholipid metabolism: 76, 17
- Nucleotide interconversion: 41, 23
- Lipopolysaccharide biosynthesis: 29, 1
- Cell wall biosynthesis: 28, 13
- Glycolysis/gluconeogenesis: 27, 43
- Valine, leucine, and isoleucine metabolism: 25, 36
- Folate metabolism: 24, 19
- Histidine metabolism: 19, 26
- Methionine and cysteine metabolism: 18, 15
- Peptide metabolism: 18, 1
- Arginine and proline metabolism: 17, 22
- Glycine, serine, alanine, and threonine metabolism: 17, 48
- Pentose phosphate pathway: 16, 14
- Vitamin B12 metabolism: 15, 8
- Citric acid cycle: 15, 19
- NAD metabolism: 15, 9
- Terpenoid backbone biosynthesis: 15, 3
- Glyoxylate and dicarboxylate metabolism: 14, 15
- Tryptophan metabolism: 14, 18
- Lysine metabolism: 13, 11
- Pyruvate metabolism: 13, 24
- Propanoate metabolism: 11, 22
- Butanoate metabolism: 11, 27
- Aminosugar metabolism: 11, 15
- Purine synthesis: 11, 13
- Pyrimidine catabolism: 11, 12
- Ubiquinone and other terpenoid-quinone biosynthesis: 11, 9
- Phenylalanine metabolism: 10, 9
- Reactions with no subsystem: 10, 21
- CoA synthesis: 9, 9
- Vitamin B2 metabolism: 9, 7
- Pyrimidine synthesis: 9, 13
- Starch and sucrose metabolism: 9, 11
- Tyrosine metabolism: 8, 17
- Alanine and aspartate metabolism: 8, 13
- Thiamine metabolism: 8, 6
- Urea cycle: 7, 8
- Glutamate metabolism: 7, 6
- Unassigned: 7, 12
- Fatty acid oxidation: 6, 5
- Biotin metabolism: 6, 8
- Vitamin B6 metabolism: 5, 6
- Glutathione metabolism: 5, 4
- Pentose and glucuronate interconversions: 5, 7
- Squalene and cholesterol synthesis: 5, 6
- Heme synthesis: 5, 6
- Purine catabolism: 4, 7
- beta-Alanine metabolism: 4, 7
- Cholesterol metabolism: 4, 6
- Naphthalene degradation: 4, 2
- Aminobenzoate degradation: 3, 7
- Nucleotide salvage pathway: 3, 3
- Oxidative phosphorylation: 3, 5
- Galactose metabolism: 3, 9
- Fructose and mannose metabolism: 3, 6
- Methane metabolism: 3, 3
- Sulfur metabolism: 3, 9
- ROS detoxification: 3, 4
- Polycyclic aromatic hydrocarbon degradation: 2, 1
- Nucleotide sugar metabolism: 2, 4
- tRNA Charging: 2, 3
- Tetrahydrobiopterin metabolism: 2, 3
- Miscellaneous: 2, 2
- Others: 2, 2
- Nitrogen metabolism: 1, 1
- Ascorbate and aldarate metabolism: 1, 1
- Inositol phosphate metabolism: 1, 1
- O-Glycan degradation: 1, 3
- Benzoate degradation: 1, 1
- Vitamin A metabolism: 1, 6
- Lipoate metabolism: 1, 3
- Steroid metabolism: 1, 14
- Bile acid synthesis: 1, 6

Biomass reaction biomass461: 0.0030965 10-Formyltetrahydrofolate + 0.0030965 2-Demethylmenaquinone 8 + 0.0030965 5-Methyltetrahydrofolate + 0.0030965 acyl carrier protein + 0.025011 Peptidoglycan polymer (n subunits) + 0.0030965 Adenosylcobalamin + 0.42793 L-alanine + 0.0030965 S-Adenosyl-L-methionine + 0.2467 L-argininium(1+) + 0.20083 L-asparagine + 0.20083 L-aspartate(1-) + 40.1102 ATP + 0.0030965 calcium(2+) + 0.0030965 Chloride + 0.010648 cardiolipin (tetraoctadecanoyl, n-C18:0) + 0.010648 cardiolipin (14-methyl-hexadecanoyl, anteiso-C17) + 0.010648 cardiolipin (15-methyl-hexadecanoyl, iso-C17) + 0.0030965 Coenzyme A + 0.0030965 Co2+ + 0.025011 core oligosaccharide lipid A + 0.084104 CTP + 0.0030965 Cu2+ + 0.076146 L-cysteine + 0.011585 dATP + 0.020452 dCTP + 0.020452 dGTP + DNA replication + 0.011585 dTTP + 0.0030965 Flavin adenine dinucleotide oxidized + 0.0030965 Fe2+ + 0.0030965 Fe3+ + 0.21909 L-glutamine + 0.21909 L-glutamate(1-) + 0.50987 Glycine + 0.0030965 Reduced glutathione + 0.13541 GTP + 35.5403 Water + 0.079264 L-histidine + 0.2418 L-isoleucine + 0.0030965 potassium + 0.37539 L-leucine + 0.28544 L-lysinium(1+) + 0.1278 L-methionine + 0.0030965 magnesium + 0.0030965 Mn2+ + 0.0030965 Menaquinone 8 + 0.0030965 Nicotinamide adenine dinucleotide + 0.0030965 Nicotinamide adenine dinucleotide phosphate + 0.010648 phosphatidylethanolamine (dioctadecanoyl, n-C18:0) + 0.010648 Phosphatidylethanolamine (14-methyl-hexadecanoyl, anteiso-C17) + 0.010648 Phosphatidylethanolamine (15-methyl-hexadecanoyl, iso-C17) + 0.010648 Phosphatidylglycerol (dioctadecanoyl, n-C18:0) + 0.010648 Phosphatidylglycerol (14-methyl-hexadecanoyl, anteiso-C17) + 0.010648 Phosphatidylglycerol (15-methyl-hexadecanoyl, iso-C17) + 0.15452 L-phenylalanine + 0.0030965 Protoheme + 0.18435 L-proline + Protein biosynthesis + 0.0030965 Putrescine + 0.0030965 Pyridoxal 5-phosphate + 0.0030965 Ubiquinone-8 + 0.0030965 Riboflavin + RNA transcription + 0.17946 L-serine + 0.0030965 Siroheme + 0.0030965 sulfate + 0.0030965 Spermidine + 0.0030965 5,6,7,8-Tetrahydrofolate + 0.0030965 Thiamine diphosphate + 0.21107 L-threonine + 0.047202 L-tryptophan + 0.12068 L-tyrosine + 0.025011 Undecaprenyl diphosphate + 0.090832 UTP + 0.35223 L-valine + 0.0030965 Zinc => 0.025011 Peptidoglycan polymer (n-1 subunits) + 40 ADP + 0.0030965 apoprotein + Produced biomass + 0.0030965 Cobinamide + 0.0030965 5,6-Dimethylbenzimidazole + 40 proton + 39.9969 hydrogenphosphate + 0.48459 Diphosphate